Organism: Homo sapiens
Category: Metabolic

Summary:
A triglyceride (TG, triacylglycerol, TAG, or triacylglyceride) is an ester derived from glycerol and three fatty acids. Triglycerides are the main constituents of body fat in humans and other animals, as well as vegetable fat. They are also present in the blood to enable the bidirectional transference of adipose fat and blood glucose from the liver, and are a major component of human skin oils. (Wikipedia) De novo biosynthesis of triglycerides is also known as the phosphatidic acid pathway, and it is mainly associated with the liver and adipose tissue. All membrane-localized enzymes are coloured dark green in the image. First, dihydroxyacetone phosphate (or glycerone phosphate) from glycolysis is used by the cytosolic enzyme glycerol-3-phosphate dehydrogenase [NAD(+)] to synthesize sn-glycerol 3-phosphate. Second, the mitochondrial outer membrane enzyme glycerol-3-phosphate acyltransferase esterifies an acyl-group to the sn-1 position of sn-glycerol 3-phosphate to form 1-acyl-sn-glycerol 3-phosphate (lysophosphatidic acid or LPA). The next three steps are localized to the endoplasmic reticulum membrane. The enzyme 1-acyl-sn-glycerol-3-phosphate acyltransferase converts LPA into phosphatidic acid (1,2-diacyl-sn-glycerol 3-phosphate) by esterifying an acyl-group to the sn-2 position of the glycerol backbone. Next, magnesium-dependent phosphatidate phosphatase catalyzes the conversion of phosphatidic acid into diacylglycerol. Last, the enzyme diacylglycerol O-acyltransferase synthesizes triacylglycerol from diacylglycerol and a fatty acyl-CoA.

Proteins:
Glycerol-3-phosphate acyltransferase 1, mitochondrial (GPAM, Q9HCL2); Glycerol-3-phosphate dehydrogenase [NAD(+)], cytoplasmic (GPD1, P21695); 1-acyl-sn-glycerol-3-phosphate acyltransferase alpha (AGPAT1, Q99943); Diacylglycerol O-acyltransferase 1 (DGAT1, O75907); Phosphatidate phosphatase LPIN1 (LPIN1, Q14693)

Metabolites:
Adrenoyl-CoA; Coenzyme A; DG(20:2(11Z,14Z)/18:2(9Z,12Z)/0:0); Dihydroxyacetone phosphate; Eicosadienoyl-CoA; Glycerol 3-phosphate; Hydrogen Ion; LPA(20:2(11Z,14Z)/0:0); Linoleoyl-CoA; NAD; NADH; PA(20:2(11Z,14Z)/18:2(9Z,12Z)); Phosphate; TG(20:2(11Z,14Z)/18:2(9Z,12Z)/22:4(7Z,10Z,13Z,16Z)); Water

Reactions:
1. NADH + Dihydroxyacetone phosphate + Hydrogen Ion => NAD + Glycerol 3-phosphate; catalysed by Glycerol-3-phosphate dehydrogenase [NAD(+)], cytoplasmic (GPD1)
2. Eicosadienoyl-CoA + Glycerol 3-phosphate => Coenzyme A + LPA(20:2(11Z,14Z)/0:0); catalysed by Glycerol-3-phosphate acyltransferase 1, mitochondrial (GPAM)
3. Linoleoyl-CoA + LPA(20:2(11Z,14Z)/0:0) => Coenzyme A + PA(20:2(11Z,14Z)/18:2(9Z,12Z)); catalysed by 1-acyl-sn-glycerol-3-phosphate acyltransferase alpha (AGPAT1)
4. Water + PA(20:2(11Z,14Z)/18:2(9Z,12Z)) => DG(20:2(11Z,14Z)/18:2(9Z,12Z)/0:0) + Phosphate; catalysed by Phosphatidate phosphatase LPIN1 (LPIN1)
5. DG(20:2(11Z,14Z)/18:2(9Z,12Z)/0:0) + Adrenoyl-CoA => Coenzyme A + TG(20:2(11Z,14Z)/18:2(9Z,12Z)/22:4(7Z,10Z,13Z,16Z)); catalysed by Diacylglycerol O-acyltransferase 1 (DGAT1)

Linked pathways:
Glycolysis via Dihydroxyacetone phosphate

References:
PMID 18238778, PMID 21873652, PMID 16214399, PMID 8944226, PMID 24549054, PMID 7772607, PMID 14702039, PMID 17974005

Pathway: De Novo Triacylglycerol Biosynthesis TG(20:2(11Z,14Z)/18:2(9Z,12Z)/22:4(7Z,10Z,13Z,16Z)) (SMP0034612, PW035514)